A KEGG organism pathway
Organism: Virgibacillus sp. MSP4-1 (Prokaryotes > Bacteria > Bacilli > Virgibacillus)
Genes are placed on KEGG's reference pathway by orthology. The organism may not use every step.

Reactions
* L-Methionine => S-Adenosyl-L-methionine. Orthophosphate + Diphosphate + S-Adenosyl-L-methionine <=> ATP + L-Methionine + H2O (R00177, EC 2.5.1.6). Catalysed by S-adenosylmethionine synthetase: GWK91_09075.
* 3-Dehydroshikimate => 3,5-Dehydroshikimate. 3-Dehydroshikimate + NADP+ <=> 3,5-Dehydroshikimate + NADPH + H+ (R12885, EC 1.1.1.25). Catalysed by shikimate dehydrogenase: aroE (GWK91_07685).

Name of this pathway: Biosynthesis of various plant secondary metabolites - Virgibacillus sp. MSP4-1
KEGG pathway vim00999
Class: Metabolism > Biosynthesis of other secondary metabolites
